A KEGG organism pathway
Organism: Rhodococcus sp. RCBS9 (Prokaryotes > Bacteria > Actinomycetota > Rhodococcus)
Projected from a reference pathway through KEGG orthologs, so not all of it need apply to this organism.
Only part of this genome's gene assignments is listed here.

## Reactions
  7,8-Diaminononanoate => Dethiobiotin. ATP + 7,8-Diaminononanoate + CO2 <=> ADP + Orthophosphate + Dethiobiotin (R03182, EC 6.3.3.3). Catalysed by dethiobiotin synthetase: bioD (P0M12_29000).
  Dethiobiotin => Biotin. Dethiobiotin + Sulfur donor + 2 S-Adenosyl-L-methionine + 2 e- + 2 H+ <=> Biotin + 2 L-Methionine + 2 5'-Deoxyadenosine (R01078, EC 2.8.1.6). Catalysed by biotin synthase: bioB (P0M12_28920).
  8-Amino-7-(carboxyamino)nonanoate => Dethiobiotin. 8-Amino-7-(carboxyamino)nonanoate + ATP <=> Dethiobiotin + ADP + Orthophosphate (R12934, EC 6.3.3.3). Catalysed by dethiobiotin synthetase: bioD.

The pathway described above: Biotin metabolism - Rhodococcus sp. RCBS9
KEGG pathway rhrc00780
Class: Metabolism > Metabolism of cofactors and vitamins

## Modules complete in this genome
  Biotin biosynthesis, pimeloyl-ACP/CoA => biotin (M00123)
